One subsystem of Path2Models BMID000000140939, a genome-scale metabolic model of Lactobacillus johnsonii (strain CNCM I-12250 / La1 / NCC 533): 67 reactions and 68 genes.
The model assigns no subsystems; reactions are grouped by the KEGG pathway of their KEGG reaction, so a group may be only a fragment of its pathway. Arrows are two-way because the pipeline did not curate directions.

1. ATP:pyruvate 2-O-phosphotransferase, EC 2.7.1.40
   pyruvate + ATP ⇌ H(+) + ADP + phosphoenolpyruvate  (intracellular)
   Genes: LJ1080 or MetaCyc_GJN3_945_MONOMER

2. GTP:pyruvate 2-O-phosphotransferase, EC 2.7.1.40
   H(+) + pyruvate + GTP ⇌ H(+) + GDP(2-) + phosphoenolpyruvate  (intracellular)
   Genes: LJ1080

3. 2'-Deoxyguanosine 5'-diphosphate:oxidized-thioredoxin 2'-oxidoreductase, EC 1.17.4.1
   thioredoxin + GDP(2-) ⇌ thioredoxin disulfide + H2O + dGDP  (intracellular)
   Genes: LJ0591

4. ATP:dGMP phosphotransferase, EC 2.7.4.12, 2.7.4.8
   dGDP + ADP ⇌ ATP + dGMP(2-)  (intracellular)
   Genes: LJ0596 or LJ1543

5. 2'-Deoxyguanosine 5'-triphosphate diphosphohydrolase, EC 3.5.4.25, 3.6.1.-, 3.6.1.19, 3.6.1.23, 3.6.1.55, 3.6.1.56
   H2O + dGTP(3-) ⇌ H(+) + diphosphate(3-) + dGMP(2-)  (intracellular)
   Genes: LJ0483

6. ATP:deoxyguanosine 5'-phosphotransferase, EC 2.7.1.113, 2.7.1.74
   H(+) + dGMP(2-) + ADP ⇌ ATP + 2'-deoxyguanosine  (intracellular)
   Genes: MetaCyc_GJN3_1887_MONOMER

7. Deoxyguanosine:orthophosphate ribosyltransferase, EC 2.4.2.1, 2.4.2.4
   guanine + 2-deoxy-alpha-D-ribose 1-phosphate(2-) ⇌ 2'-deoxyguanosine + phosphate  (intracellular)

8. ATP:polynucleotide adenylyltransferase, EC 2.7.7.19, 2.7.7.48, 2.7.7.6
   ATP + A 3'-phosphopolynucleotide ⇌ diphosphate(3-) + A 3'-phosphopolynucleotide  (intracellular)
   Genes: LJ0223 or LJ0332 or LJ0333 or LJ0361 or LJ1542

9. GTP:RNA guanylyltransferase (DNA-directed), EC 2.7.7.48, 2.7.7.6
   A 3'-phosphopolynucleotide + GTP ⇌ diphosphate(3-) + A 3'-phosphopolynucleotide  (intracellular)
   Genes: LJ0223 or LJ0332 or LJ0333 or LJ0361 or LJ1542

10. Deoxyadenosine 5'-triphosphate:DNA deoxynucleotidyltransferase (DNA-directed), EC 2.7.7.7
   diphosphate(3-) + DNA ⇌ dATP + DNA  (intracellular)
   Genes: LJ0002 or LJ0423 or LJ0429 or LJ0649 or LJ0886 or LJ1004 or LJ1077 or LJ1230 or LJ1492 or LJ1651

11. 2'-Deoxyadenosine 5'-triphosphate:oxydized-thioredoxin 2'-oxidoreductase, EC 1.17.4.2
   thioredoxin + ATP ⇌ thioredoxin disulfide + H2O + dATP  (intracellular)
   Genes: LJ0137

12. dATP:pyruvate 2-O-phosphotransferase, EC 2.7.1.40
   pyruvate + dATP ⇌ H(+) + dADP + phosphoenolpyruvate  (intracellular)
   Genes: LJ1080

13. 2'-Deoxyadenosine 5'-diphosphate:oxidized-thioredoxin 2'-oxidoreductase, EC 1.17.4.1
   thioredoxin + ADP ⇌ thioredoxin disulfide + H2O + dADP  (intracellular)
   Genes: LJ0591 or MetaCyc_GJN3_1735_MONOMER

14. ATP:dAMP phosphotransferase, EC 2.7.4.11, 2.7.4.3
   dADP + ADP ⇌ ATP + dAMP  (intracellular)
   Genes: LJ0357

15. ATP:deoxyadenosine 5'-phosphotransferase, EC 2.7.1.74, 2.7.1.76
   H(+) + dAMP + ADP ⇌ ATP + 2'-deoxyadenosine  (intracellular)
   Genes: MetaCyc_GJN3_1886_MONOMER

16. Deoxyadenosine aminohydrolase, EC 3.5.4.17, 3.5.4.4
   H(+) + H2O + 2'-deoxyadenosine ⇌ NH4(+) + 2'-deoxyinosine  (intracellular)
   Genes: LJ1639 or MetaCyc_GJN3_1457_MONOMER

17. Deoxyinosine:orthophosphate ribosyltransferase, EC 2.4.2.1, 2.4.2.4
   hypoxanthine + 2-deoxy-alpha-D-ribose 1-phosphate(2-) ⇌ phosphate + 2'-deoxyinosine  (intracellular)

18. Adenosine aminohydrolase, EC 3.5.4.4
   H(+) + H2O + adenosine ⇌ NH4(+) + inosine  (intracellular)
   Genes: LJ1639 or MetaCyc_GJN3_1457_MONOMER

19. Inosine ribohydrolase, EC 3.2.2.1, 3.2.2.2, 3.2.2.8
   H2O + inosine ⇌ hypoxanthine + beta-D-ribose  (intracellular)
   Genes: LJ0799 or LJ1069

20. Adenosine ribohydrolase, EC 3.2.2.1, 3.2.2.7, 3.2.2.8
   H2O + adenosine ⇌ adenine + beta-D-ribose  (intracellular)
   Genes: LJ0799 or LJ1069

21. Guanosine ribohydrolase, EC 3.2.2.1, 3.2.2.2, 3.2.2.8
   H2O + guanosine ⇌ guanine + beta-D-ribose  (intracellular)
   Genes: LJ0799 or LJ1069

22. Xanthosine ribohydrolase, EC 3.2.2.1
   H2O + xanthosine ⇌ 9H-xanthine + beta-D-ribose  (intracellular)
   Genes: LJ0799 or LJ1069

23. XMP:pyrophosphate phosphoribosyltransferase, EC 2.4.2.22, 2.4.2.8
   9H-xanthine + 5-phosphoribosyl diphosphate ⇌ diphosphate(3-) + 5'-xanthylate(2-)  (intracellular)
   Genes: LJ0689 or LJ0808 or LJ0227 or MetaCyc_GJN3_234_MONOMER

24. AMP:diphosphate phospho-D-ribosyltransferase, EC 2.4.2.7, 2.4.2.8
   adenine + 5-phosphoribosyl diphosphate ⇌ diphosphate(3-) + AMP  (intracellular)
   Genes: LJ1474 or MetaCyc_GJN3_1287_MONOMER

25. Xanthosine-5'-phosphate:ammonia ligase (AMP-forming), EC 6.3.4.1, 6.3.5.2
   2 H(+) + diphosphate(3-) + GMP(3-) + AMP ⇌ NH4(+) + 5'-xanthylate(2-) + ATP  (intracellular)
   Genes: LJ0229 or MetaCyc_GJN3_236_MONOMER

26. inosine-5'-phosphate:NADP+ oxidoreductase (aminating), EC 1.6.6.8, 1.7.1.7
   2 H(+) + GMP(3-) + NADPH ⇌ IMP(2-) + NH4(+) + NADP(+)  (intracellular)
   Genes: LJ0441 or MetaCyc_GJN3_464_MONOMER

27. IMP:L-aspartate ligase (GDP-forming), EC 6.3.4.4
   H(+) + IMP(2-) + L-aspartate(1-) + GTP ⇌ 2 H(+) + GDP(2-) + N(6)-(1,2-dicarboxylatoethyl)-AMP(4-) + phosphate  (intracellular)
   Genes: LJ0442 or MetaCyc_GJN3_465_MONOMER

28. N6-(1,2-dicarboxyethyl)AMP AMP-lyase (fumarate-forming), EC 4.3.2.2
   AMP + fumarate(2-) ⇌ N(6)-(1,2-dicarboxylatoethyl)-AMP(4-)  (intracellular)
   Genes: LJ0443 or MetaCyc_GJN3_466_MONOMER

29. ATP:GMP phosphotransferase, EC 2.7.4.8
   H(+) + GMP(3-) + ATP ⇌ GDP(2-) + ADP  (intracellular)
   Genes: LJ0596 or LJ1543 or MetaCyc_GJN3_1356_MONOMER or MetaCyc_GJN3_1730_MONOMER

30. ATP:GDP phosphotransferase, EC 2.7.4.6, 2.7.4.8
   H(+) + GTP + ADP ⇌ ATP + GDP(2-)  (intracellular)
   Genes: LJ1080

31. GTP phosphohydrolase, EC 3.6.1.15, 3.6.1.3, 3.6.1.5, 3.6.5.-, 3.6.5.1, 3.6.5.2, 3.6.5.3, 3.6.5.4, 3.6.5.5, 3.6.5.6, 3.6.5.n1
   H(+) + H2O + GTP ⇌ H(+) + GDP(2-) + phosphate  (intracellular)
   Genes: MetaCyc_GJN3_507_MONOMER or MetaCyc_GJN3_935_MONOMER or MetaCyc_GJN3_874_MONOMER

32. guanosine-3',5'-bis(diphosphate) 3'-diphosphohydrolase, EC 3.1.7.2
   H(+) + guanosine 3',5'-bis(diphosphate) + H2O ⇌ diphosphate(3-) + GDP(2-)  (intracellular)
   Genes: MetaCyc_GJN3_1203_MONOMER

33. Xanthosine-5'-phosphate:L-glutamine amido-ligase (AMP-forming), EC 6.3.4.1, 6.3.5.2
   H2O + 5'-xanthylate(2-) + ATP + L-glutamine zwitterion ⇌ 2 H(+) + diphosphate(3-) + GMP(3-) + AMP + L-glutamate  (intracellular)
   Genes: LJ0229 or MetaCyc_GJN3_236_MONOMER

34. GMP:diphosphate 5-phospho-alpha-D-ribosyltransferase, EC 2.4.2.22, 2.4.2.7, 2.4.2.8
   guanine + 5-phosphoribosyl diphosphate ⇌ diphosphate(3-) + GMP(3-)  (intracellular)
   Genes: LJ0689 or LJ0808 or LJ0227 or LJ1474 or MetaCyc_GJN3_546_MONOMER or MetaCyc_GJN3_668_MONOMER

35. GTP diphosphohydrolase (diphosphate-forming), EC 3.5.4.25, 3.6.1.19, 3.6.1.55, 3.6.1.8, 3.6.1.9
   H2O + GTP ⇌ H(+) + diphosphate(3-) + GMP(3-)  (intracellular)
   Genes: LJ0483

36. IMP:diphosphate phospho-D-ribosyltransferase, EC 2.4.2.8
   hypoxanthine + 5-phosphoribosyl diphosphate ⇌ diphosphate(3-) + IMP(2-)  (intracellular)
   Genes: LJ0689 or LJ0808 or MetaCyc_GJN3_546_MONOMER or MetaCyc_GJN3_668_MONOMER

37. IMP:NAD+ oxidoreductase, EC 1.1.1.205
   H(+) + NADH(2-) + 5'-xanthylate(2-) ⇌ IMP(2-) + H2O + NAD(+)  (intracellular)
   Genes: LJ0043 or MetaCyc_GJN3_47_MONOMER

38. Inosine 5'-triphosphate pyrophosphohydrolase, EC 3.6.1.-, 3.6.1.19, 3.6.1.8
   H2O + ITP(3-) ⇌ H(+) + diphosphate(3-) + IMP(2-)  (intracellular)
   Genes: LJ0483

39. 5'-Inosinate phosphoribohydrolase, EC 3.2.2.12
   hypoxanthine + D-ribose 5-phosphate ⇌ IMP(2-) + H2O  (intracellular)
   Genes: LJ0689 or LJ0808

40. Deoxyguanosine 5'-triphosphate:DNA deoxynucleotidyltransferase (DNA-directed), EC 2.7.7.7
   diphosphate(3-) + DNA ⇌ dGTP(3-) + DNA  (intracellular)
   Genes: LJ0002 or LJ0423 or LJ0429 or LJ0649 or LJ0886 or LJ1004 or LJ1077 or LJ1230 or LJ1492 or LJ1651

41. 2'-Deoxyguanosine 5'-triphosphate:oxydized-thioredoxin 2'-oxidoreductase, EC 1.17.4.2
   thioredoxin + GTP ⇌ thioredoxin disulfide + H2O + dGTP(3-)  (intracellular)
   Genes: LJ0137

42. dGTP:pyruvate 2-O-phosphotransferase, EC 2.7.1.40
   pyruvate + dGTP(3-) ⇌ H(+) + dGDP + phosphoenolpyruvate  (intracellular)
   Genes: LJ1080

43. ATP:dGDP phosphotransferase, EC 2.7.4.6
   H(+) + ATP + dGDP ⇌ dGTP(3-) + ADP  (intracellular)
   Genes: LJ1080

44. XTP pyrophosphohydrolase, EC 3.6.1.-, 3.6.1.19
   H(+) + diphosphate(3-) + 5'-xanthylate(2-) ⇌ XTP(3-) + H2O  (intracellular)
   Genes: LJ0483

45. 2'-Deoxyinosine-5'-triphosphate pyrophosphohydrolase, EC 3.6.1.-, 3.6.1.19
   dITP + H2O ⇌ H(+) + diphosphate(3-) + dIMP  (intracellular)
   Genes: LJ0483

46. 1-(5'-Phosphoribosyl)-5-amino-4-imidazolecarboxamide:pyrophosphate phosphoribosyltransferase, EC 2.4.2.7
   5-phosphoribosyl diphosphate + 5-amino-4-imidazolecarboxyamide ⇌ diphosphate(3-) + 5-amino-1-(5-phospho-D-ribosyl)imidazole-4-carboxamide(2-)  (intracellular)
   Genes: LJ1474

47. 1-(5'-Phosphoribosyl)-5-amino-4-(N-succinocarboxamide)-imidazole AMP-lyase, EC 4.3.2.2
   (2S)-2-[5-amino-1-(5-O-phosphonato-beta-D-ribosyl)imidazole-4-carboxamido]succinate ⇌ 5-amino-1-(5-phospho-D-ribosyl)imidazole-4-carboxamide(2-) + fumarate(2-)  (intracellular)
   Genes: LJ0443 or MetaCyc_GJN3_466_MONOMER

48. 10-Formyltetrahydrofolate:5'-phosphoribosyl-5-amino-4-imidazolecarboxamide formyltransferase, EC 2.1.2.3
   10-formyltetrahydrofolate(2-) + 5-amino-1-(5-phospho-D-ribosyl)imidazole-4-carboxamide(2-) ⇌ 5-formamido-1-(5-phospho-D-ribosyl)imidazole-4-carboxamide(2-) + (6S)-5,6,7,8-tetrahydrofolate  (intracellular)
   Genes: LJ1188

49. 10-Formyltetrahydrofolate:5'-phosphoribosylglycinamide formyltransferase, EC 2.1.2.2
   H(+) + N(2)-formyl-N(1)-(5-phospho-D-ribosyl)glycinamide(2-) + (6S)-5,6,7,8-tetrahydrofolate ⇌ 10-formyltetrahydrofolate(2-) + N(1)-(5-phospho-D-ribosyl)glycinamide(1-)  (intracellular)
   Genes: LJ1188

50. 5-Formiminotetrahydrofolate:glycine N-formiminotransferase, EC 2.1.2.4
   glycine + 5-formimidoyltetrahydrofolate(2-) ⇌ N-formimidoylglycine zwitterion + (6S)-5,6,7,8-tetrahydrofolate  (intracellular)
   Genes: MetaCyc_GJN3_1409_MONOMER

51. R04857, EC 3.5.3.-
   H(+) + H(+) + H2O + 4-ureido-5-imidazole carboxylate ⇌ CO(2) + NH4(+) + 5-Amino-4-imidazole carboxylate  (intracellular)

52. R04732, EC 4.1.1.-
   H(+) + CO(2) + 4-aminoimidazole ⇌ H(+) + 5-Amino-4-imidazole carboxylate  (intracellular)

53. Guanine aminohydrolase, EC 3.5.4.3
   H(+) + H2O + guanine ⇌ NH4(+) + 9H-xanthine  (intracellular)

54. Xanthosine:orthophosphate ribosyltransferase, EC 2.4.2.-, 2.4.2.1
   9H-xanthine + alpha-D-ribose 1-phosphate(2-) ⇌ xanthosine + phosphate  (intracellular)

55. R02141, EC 3.5.2.-
   H(+) + 4-ureido-5-imidazole carboxylate ⇌ 9H-xanthine + H2O  (intracellular)

56. guanosine:phosphate alpha-D-ribosyltransferase, EC 2.4.2.1, 2.4.2.15
   guanine + alpha-D-ribose 1-phosphate(2-) ⇌ guanosine + phosphate  (intracellular)

57. Adenosine:phosphate alpha-D-ribosyltransferase, EC 2.4.2.1, 2.4.2.28
   adenosine + phosphate ⇌ adenine + alpha-D-ribose 1-phosphate(2-)  (intracellular)
   Genes: LJ0799 or LJ1069

58. Deoxyadenosine:orthophosphate ribosyltransferase, EC 2.4.2.1, 2.4.2.4
   adenine + 2-deoxy-alpha-D-ribose 1-phosphate(2-) ⇌ 2'-deoxyadenosine + phosphate  (intracellular)

59. D-Ribose 1,5-phosphomutase, EC 5.4.2.2, 5.4.2.7
   alpha-D-ribose 1-phosphate(2-) ⇌ D-ribose 5-phosphate  (intracellular)
   Genes: LJ0862

60. ATP:D-ribose-5-phosphate diphosphotransferase, EC 2.7.6.1
   H(+) + AMP + 5-phosphoribosyl diphosphate ⇌ ATP + D-ribose 5-phosphate  (intracellular)
   Genes: LJ0103 or LJ0209 or MetaCyc_GJN3_109_MONOMER or MetaCyc_GJN3_217_MONOMER

61. ADP-ribose ribophosphohydrolase, EC 3.6.1.-, 3.6.1.13, 3.6.1.21, 3.6.1.53
   H2O + ADP-D-ribose ⇌ 2 H(+) + AMP + D-ribose 5-phosphate  (intracellular)
   Genes: LJ0981 or MetaCyc_GJN3_846_MONOMER

62. ATP:dADP phosphotransferase, EC 2.7.4.6
   ATP + dADP ⇌ dATP + ADP  (intracellular)
   Genes: LJ1080

63. ATP:AMP phosphotransferase, EC 2.7.4.3
   AMP + ATP ⇌ 2 ADP  (intracellular)
   Genes: LJ0357 or MetaCyc_GJN3_378_MONOMER

64. ATP:ADP phosphatransferase, EC 2.4.2.12, 2.7.4.6, 3.6.4.10
   ATP + ADP ⇌ ATP + ADP  (intracellular)
   Genes: LJ1080

65. guanosine 3'-diphosphate 5'-triphosphate 5'-phosphohydrolase, EC 3.6.1.11, 3.6.1.40
   2 H(+) + guanosine 3',5'-bis(diphosphate) + phosphate ⇌ H(+) + guanosine 3'-diphosphate 5'-triphosphate + H2O  (intracellular)

66. ATP:GTP 3'-diphosphotransferase, EC 2.7.6.5
   H(+) + AMP + guanosine 3'-diphosphate 5'-triphosphate ⇌ ATP + GTP  (intracellular)
   Genes: LJ0823 or LJ1394 or MetaCyc_GJN3_1203_MONOMER

67. ATP phosphohydrolase, EC 3.6.3.6
   H2O + ATP ⇌ H(+) + ADP + phosphate  (intracellular)
   Genes: MetaCyc_GJN3_507_MONOMER or MetaCyc_GJN3_279_MONOMER or MetaCyc_GJN3_497_MONOMER

Subsystem: Purine metabolism